Cardiolipin Biosynthesis CL(18:1(9Z)/20:5(5Z,8Z,11Z,14Z,17Z)/16:0/18:0) (SMP0654622)

Organism: Rattus norvegicus
Category: Metabolite Pathway / Metabolic
Propagated by homology from SMP0215732

Summary
Cardiolipin (CL) is an important component of the inner mitochondrial membrane where it constitutes about 20% of the total lipid composition. It is essential for the optimal function of numerous enzymes that are involved in mitochondrial energy metabolism (Wikipedia). Cardiolipin biosynthesis occurs mainly in the mitochondria, but there also exists an alternative synthesis route for CDP-diacylglycerol that takes place in the endoplasmic reticulum. This second route may supplement this pathway. All membrane-localized enzymes are coloured dark green in the image. First, dihydroxyacetone phosphate (or glycerone phosphate) from glycolysis is used by the cytosolic enzyme glycerol-3-phosphate dehydrogenase [NAD(+)] to synthesize sn-glycerol 3-phosphate. Second, the mitochondrial outer membrane enzyme glycerol-3-phosphate acyltransferase esterifies an acyl-group to the sn-1 position of sn-glycerol 3-phosphate to form 1-acyl-sn-glycerol 3-phosphate (lysophosphatidic acid or LPA). Third, the enzyme 1-acyl-sn-glycerol-3-phosphate acyltransferase converts LPA into phosphatidic acid (PA or 1,2-diacyl-sn-glycerol 3-phosphate) by esterifying an acyl-group to the sn-2 position of the glycerol backbone. PA is then transferred to the inner mitochondrial membrane to continue cardiolipin synthesis. Fourth, magnesium-dependent phosphatidate cytidylyltransferase catalyzes the conversion of PA into CDP-diacylglycerol. Fifth, CDP-diacylglycerol--glycerol-3-phosphate 3-phosphatidyltransferase synthesizes phosphatidylglycerophosphate (PGP). Sixth, phosphatidylglycerophosphatase and protein-tyrosine phosphatase dephosphorylates PGP to form phosphatidylglycerol (PG). Last, cardiolipin synthase catalyzes the synthesis of cardiolipin by transferring a phosphatidyl group from a second CDP-diacylglycerol to PG. It requires a divalent metal cation cofactor.

References
PMID 15057822, PMID 22673903, PMID 15489334, PMID 15632090